Model Exported from COBRA Toolbox (emilpaulitz/PCM): superpathway of glyoxylate cycle
Organism: an organism or community that the file does not name
4 reactions and 4 genes.

1. FUMHYDR-RXN:Fumarate hydratase, EC 4.2.1.2
   Fumarate + H2O ⇌ L-Malate  (dark_Cytoplasm)
   Genes: COBRAProtein262 or COBRAProtein263 or COBRAProtein264 or COBRAProtein265

2. FUMHYDR-RXN:Fumarate hydratase, EC 4.2.1.2
   Fumarate + H2O ⇌ L-Malate  (light_Cytoplasm)
   Genes: COBRAProtein262 or COBRAProtein263 or COBRAProtein264 or COBRAProtein265

3. FUMHYDR-RXN:Fumarate hydratase, EC 4.2.1.2
   H2O + Fumarate ⇌ L-Malate  (dark_Mitochondrion)
   Genes: COBRAProtein262 or COBRAProtein263 or COBRAProtein264 or COBRAProtein265

4. FUMHYDR-RXN:Fumarate hydratase, EC 4.2.1.2
   H2O + Fumarate ⇌ L-Malate  (light_Mitochondrion)
   Genes: COBRAProtein262 or COBRAProtein263 or COBRAProtein264 or COBRAProtein265